Sphingolipid metabolism in Staphylococcus epidermidis VCU120
Subsystem of AGORA2 Staphylococcus epidermidis VCU120, a genome-scale metabolic model of Staphylococcus epidermidis VCU120, version 2.01. It holds 3 reactions and 3 genes.

reaction | equation | compartment | EC | gene rule | PMID
Sphingomyelin Phosphodiesterase | H2O + sphingomyelin betaine → choline phosphate(1-) + N-acylsphingosine + H+ | cytosol | 3.1.4.12 | SEVCU120_RS07235 or SEVCU120_RS08155 | -
S-Adenosyl-L-Methionine:Phosphodimethylethanolamine N-Methyltransferase | Phosphodimethylethanolamine + S-Adenosyl-L-methionine ⇌ S-Adenosyl-L-homocysteine + choline phosphate(1-) | cytosol | 2.1.1.103 | cobA [WP_002438313.1] | -
S-Adenosyl-L-Methionine:Methylethanolamine Phosphate N-Methyltransferase | N-methylethanolaminium phosphate(1-) + S-Adenosyl-L-methionine ⇌ Phosphodimethylethanolamine + S-Adenosyl-L-homocysteine + 2 H+ | cytosol | 2.1.1.103 | cobA [WP_002438313.1] | -